Path2Models BMID000000142667: Alanine, aspartate and glutamate metabolism
Organism: Belliella baltica (strain DSM 15883 / CIP 108006 / LMG 21964 / BA134)
24 reactions and 23 genes.
The model assigns no subsystems; reactions are grouped by the KEGG pathway of their KEGG reaction, so a group may be only a fragment of its pathway. Arrows are two-way because the pipeline did not curate directions.

1. 5-phosphoribosylamine:diphosphate phospho-alpha-D-ribosyltransferase (glutamate-amidating) (MNXR55597_i), EC 2.4.2.14
   H2O + L-glutamine zwitterion + 5-phosphoribosyl diphosphate ⇌ diphosphate(3-) + 5-phosphonato-D-ribosylaminium(1-) + L-glutamate  (intracellular)
   Genes: Belba_3625

2. hydrogen-carbonate:L-glutamine amido-ligase (ADP-forming, carbamate-phosphorylating) (MNXR33037_i), EC 6.3.5.5
   H2O + 2 ATP + L-glutamine zwitterion + bicarbonate ⇌ 2 H(+) + carbamoyl phosphate(2-) + 2 ADP + L-glutamate + phosphate  (intracellular)
   Genes: Belba_0683 or Belba_1738

3. carbamoyl-phosphate:L-aspartate carbamoyltransferase (MNXR856_i), EC 2.1.3.2
   H(+) + N-carbamoyl-L-aspartate(2-) + phosphate ⇌ carbamoyl phosphate(2-) + L-aspartate(1-)  (intracellular)
   Genes: Belba_1946

4. IMP:L-aspartate ligase (GDP-forming) (MNXR54990_i), EC 6.3.4.4
   H(+) + IMP(2-) + L-aspartate(1-) + GTP ⇌ 2 H(+) + GDP(2-) + N(6)-(1,2-dicarboxylatoethyl)-AMP(4-) + phosphate  (intracellular)
   Genes: Belba_1939

5. N6-(1,2-dicarboxyethyl)AMP AMP-lyase (fumarate-forming) (MNXR514_i), EC 4.3.2.2
   AMP + fumarate(2-) ⇌ N(6)-(1,2-dicarboxylatoethyl)-AMP(4-)  (intracellular)
   Genes: Belba_3673

6. L-aspartate:L-glutamine amido-ligase (AMP-forming) (MNXR33036_i), EC 6.3.5.4
   H2O + ATP + L-glutamine zwitterion + L-aspartate(1-) ⇌ H(+) + diphosphate(3-) + AMP + L-asparagine zwitterion + L-glutamate  (intracellular)
   Genes: Belba_0890 or Belba_1902 or Belba_1111 or Belba_1112

7. L-Asparagine amidohydrolase (MNXR842_i), EC 3.5.1.1, 3.5.1.38, 3.5.5.4
   NH4(+) + L-aspartate(1-) ⇌ L-asparagine zwitterion + H2O  (intracellular)
   Genes: Belba_1902 or Belba_0890

8. L-aspartate:ammonia ligase (AMP-forming) (MNXR844_i), EC 6.3.1.1, 6.3.5.4
   H(+) + diphosphate(3-) + AMP + L-asparagine zwitterion ⇌ NH4(+) + ATP + L-aspartate(1-)  (intracellular)
   Genes: Belba_0890 or Belba_1902

9. L-Aspartate:2-oxoglutarate aminotransferase (MNXR32641_i), EC 2.6.1.1
   oxaloacetate + L-glutamate ⇌ 2-oxoglutarate + L-aspartate(1-)  (intracellular)
   Genes: Belba_3871

10. L-Glutamate:NADP+ oxidoreductase (transaminating) (MNXR31609_i), EC 1.4.1.13
   H(+) + 2-oxoglutarate + L-glutamine zwitterion + NADPH ⇌ NADP(+) + 2 L-glutamate  (intracellular)
   Genes: Belba_1111 or Belba_1112 or Belba_1248 or Belba_2442 or Belba_3871 or Belba_0890

11. L-glutamate:NAD+ oxidoreductase (transaminating) (MNXR31608_i), EC 1.4.1.14
   H(+) + NADH(2-) + 2-oxoglutarate + L-glutamine zwitterion ⇌ NAD(+) + 2 L-glutamate  (intracellular)
   Genes: Belba_1111 or Belba_1112 or Belba_1248 or Belba_2442 or Belba_3871 or Belba_0890

12. L-glutamate:NAD+ oxidoreductase (deaminating) (MNXR32818_i), EC 1.4.1.2, 1.4.1.3, 1.4.1.4
   H2O + NAD(+) + L-glutamate ⇌ H(+) + NADH(2-) + NH4(+) + 2-oxoglutarate  (intracellular)
   Genes: Belba_1248 or Belba_2442 or Belba_1111 or Belba_1112 or Belba_3871

13. L-Glutamate:NADP+ oxidoreductase (deaminating) (MNXR33333_i), EC 1.4.1.13, 1.4.1.2, 1.4.1.3, 1.4.1.4
   H2O + NADP(+) + L-glutamate ⇌ H(+) + NH4(+) + 2-oxoglutarate + NADPH  (intracellular)
   Genes: Belba_1248 or Belba_2442 or Belba_1111 or Belba_1112 or Belba_3871

14. L-Alanine:2-oxoglutarate aminotransferase (MNXR32635_i), EC 2.6.1.2
   pyruvate + L-glutamate ⇌ 2-oxoglutarate + L-alanine zwitterion  (intracellular)
   Genes: Belba_2303 or Belba_3713 or Belba_3871

15. L-Alanine:NAD+ oxidoreductase (deaminating) (MNXR621_i), EC 1.4.1.1
   H2O + L-alanine zwitterion + NAD(+) ⇌ H(+) + NADH(2-) + NH4(+) + pyruvate  (intracellular)
   Genes: Belba_2303 or Belba_3713

16. (S)-1-pyrroline-5-carboxylate:NAD+ oxidoreductase (MNXR32068_i), EC 1.5.1.-, 1.5.1.12
   2 H2O + (S)-1-pyrroline-5-carboxylate + NAD(+) ⇌ H(+) + NADH(2-) + L-glutamate  (intracellular)
   Genes: Belba_0365

17. L-Glutamate:ammonia ligase (ADP-forming) (MNXR32767_i), EC 6.3.1.2
   H(+) + L-glutamine zwitterion + ADP + phosphate ⇌ NH4(+) + ATP + L-glutamate  (intracellular)
   Genes: Belba_2256 or Belba_0081

18. L-Glutamine amidohydrolase (MNXR32746_i), EC 1.4.1.13, 1.4.7.1, 3.5.1.2, 3.5.1.38, 4.3.3.6, 6.3.5.4, 6.3.5.5
   H2O + L-glutamine zwitterion ⇌ NH4(+) + L-glutamate  (intracellular)
   Genes: Belba_0081 or Belba_2256

19. (S)-1-pyrroline-5-carboxylate:NADP+ oxidoreductase (MNXR32829_i), EC 1.5.1.12
   2 H2O + (S)-1-pyrroline-5-carboxylate + NADP(+) ⇌ H(+) + NADPH + L-glutamate  (intracellular)
   Genes: Belba_0365

20. L-glutamine:D-fructose-6-phosphate isomerase (deaminating) (MNXR37162_i), EC 2.6.1.16
   L-glutamine zwitterion + beta-D-fructofuranose 6-phosphate(2-) ⇌ 2-ammonio-2-deoxy-D-glucopyranose 6-phosphate(1-) + L-glutamate  (intracellular)
   Genes: Belba_1067 or Belba_2559 or Belba_3253

21. L-Alanine:glyoxylate aminotransferase (MNXR574_i), EC 2.6.1.44
   pyruvate + glycine ⇌ L-alanine zwitterion + glyoxylate  (intracellular)
   Genes: Belba_2303 or Belba_3713

22. L-alanine:oxaloacetate aminotransferase (MNXR14595_i), EC 2.6.1.12
   pyruvate + L-aspartate(1-) ⇌ L-alanine zwitterion + oxaloacetate  (intracellular)
   Genes: Belba_2303 or Belba_3713

23. L-Citrulline:L-aspartate ligase (AMP-forming) (MNXR783_i), EC 6.3.4.5
   H(+) + diphosphate(3-) + AMP + (N(omega)-L-arginino)succinate(1-) ⇌ L-citrulline zwitterion + ATP + L-aspartate(1-)  (intracellular)
   Genes: Belba_2673

24. 2-(Nomega-L-arginino)succinate arginine-lyase (fumarate-forming) (MNXR782_i), EC 4.3.2.1
   L-argininium(1+) + fumarate(2-) ⇌ (N(omega)-L-arginino)succinate(1-)  (intracellular)
   Genes: Belba_2667